SRR9220011.asm1 (Gibbons-Lab/2021_microbiome_course_data): genome-scale metabolic model of an organism or community that the file does not name
File SRR9220011.asm1.xml.gz in the GitHub repository Gibbons-Lab/2021_microbiome_course_data.
Description: This model was built with CarveMe version 1.5.1

The model has 3910 reactions, 2154 metabolites and 1588 genes. Metabolites by compartment: cytosol 1242, periplasm 466, extracellular space 446.
The model file names no subsystems; reactions are grouped by the subsystem or pathway that their identifiers have in BiGG, VMH, KEGG or MetaCyc, so a group may be only a fragment of its pathway.

Subsystems (reactions, genes):
- Exchange and demand reactions: 442, 0
- Transport, Inner Membrane: 404, 330
- Transport, Outer Membrane Porin: 282, 12
- Transport: 221, 260
- Alternate Carbon Metabolism: 208, 243
- Glycerophospholipid metabolism: 161, 29
- Cofactor and Prosthetic Group Biosynthesis: 159, 182
- Nucleotide Salvage Pathway: 150, 117
- Fatty Acid Metabolism: 141, 16
- Inorganic Ion Transport and Metabolism: 105, 117
- Transport, Outer Membrane: 86, 27
- PHAs Metabolism: 73, 3
- Transport, extracellular: 64, 78
- Oxidative Phosphorylation: 60, 118
- Arginine and proline metabolism: 58, 53
- Membrane Lipid Metabolism: 57, 23
- Reactions with no subsystem: 54, 49
- Cell Envelope Biosynthesis: 53, 40
- Nucleotide Metabolism: 47, 18
- Amino Acid Metabolism: 44, 20
- Murein Recycling: 38, 47
- Glycolysis / Gluconeogenesis: 32, 63
- Methionine Metabolism: 32, 30
- Purine and Pyrimidine Biosynthesis: 31, 35
- Nitrogen metabolism: 26, 31
- Tyrosine, Tryptophan, and Phenylalanine Metabolism: 24, 37
- Valine, leucine, and isoleucine metabolism: 23, 32
- Transport, ABC system: 23, 28
- Cofactor and Prosthetic Group Metabolism: 22, 28
- Alternate Carbon and Nitrogen source, Amines and Polyamines Metabolism: 21, 14
- Cysteine Metabolism: 20, 40
- Pyruvate metabolism: 20, 46
- Citric Acid Cycle: 19, 40
- Amino acids and related molecules: 18, 18
- Transport, solvent extrusion: 18, 10
- Threonine and Lysine Metabolism: 18, 31
- Glycine and Serine Metabolism: 17, 30
- Folate Metabolism: 17, 21
- Murein Biosynthesis: 16, 20
- Carbohydrates and related molecules: 16, 13
- Pentose phosphate pathway: 15, 28
- Alternate Carbon and Nitrogen source, Dipeptide Metabolism: 14, 2
- Starch and sucrose metabolism: 14, 14
- Butanoate metabolism: 14, 20
- ATP-driven transport: 13, 17
- Histidine metabolism: 13, 14
- Valine, leucine and isoleucine degradation: 12, 17
- Energy Production and Conversion: 11, 9
- Purine metabolism: 11, 10
- Lysine metabolism: 11, 11
- Xenobiotic tolerance: 11, 4
- Aromatic Compounds Degradation, Toluene Pathway: 10, 1
- Carbohydrate Metabolism: 10, 8
- Alanine and Aspartate Metabolism: 10, 20
- Alternate Carbon and Nitrogen source, D Amino acids Metabolism: 9, 2
- 4 hydroxyphenylacetate catabolism: 9, 6
- Glutamate metabolism: 9, 20
- Fructose and mannose metabolism: 8, 15
- Methylglyoxal Metabolism: 8, 16
- Lipid Metabolism: 8, 7
- Phenylalanine, tyrosine and tryptophan biosynthesis: 8, 8
- Aromatic Compound degradation: 8, 7
- Pyrimidine metabolism: 8, 7
- Phosphate and sulfur: 8, 3
- Anaplerotic Reactions: 8, 11
- Metabolite Repair: 8, 2
- Central Metabolism: 7, 12
- Lipids: 7, 12
- Fatty Acid Degradation: 7, 10
- Vitamins and Cofactor Biosynthesis: 7, 6
- Nucleotides: 7, 7
- Glycine, serine and threonine metabolism: 7, 15
- Secondary transporters: 7, 10
- Energy Metabolism: 7, 15
- Fatty acid activation: 7, 6
- Iron uptake and metabolism: 7, 9
- Glyoxylate Metabolism: 6, 12
- Propanoate metabolism: 6, 4
- Heavy Metal Tolerance: 6, 3
- Terpenoid backbone biosynthesis: 6, 4
- NAD Metabolism: 6, 7
- Polyprenyl Metabolism: 6, 4
- Nucleotides and nucleic acids: 5, 5
- Redox Metabolism: 5, 9
- PEP-dependent transporter: 5, 15
- Membrane bioenergetics: 5, 16
- Glyoxylate and dicarboxylate metabolism: 5, 11
- Folate biosynthesis: 5, 5
- Glycolysis: 4, 3
- Aromatic Acid Breakdown: 4, 7
- Lysine biosynthesis: 4, 2
- Selenoamino acid metabolism: 4, 6
- TCA cycle: 4, 7
- Sulfur metabolism: 4, 5
- Galactose metabolism: 4, 3
- Fatty acid synthesis: 4, 7
- Xylan Metabolism: 4, 1
- penicillin breakdown: 3, 4
- Riboflavin metabolism: 3, 7
- Phosphonate and phosphinate metabolism: 3, 1
- Purine metabolism (De novo): 3, 4
- Glycerolipid metabolism: 3, 10
- Vitamin B12 and protoheme metabolism: 3, 2
- Nicotinate and nicotinamide metabolism: 3, 2
- Cell Envelope Biosynthesis, Cellulose Metabolism: 3, 5
- Lysine degradation: 3, 4
- One carbon pool by folate: 3, 5
- Oxidoreduction of electron transfer metabolites: 3, 5
- Alternate Carbon source: 3, 4
- Glutathione metabolism: 3, 4
- Respiratory chain: 3, 11
- Inorganic polyphosphates metabolism: 3, 2
- Channel-type facilitator: 3, 10
- Cell Wall/Membrane/Envelope Metabolism: 3, 3
- Pantothenate and CoA biosynthesis: 2, 2
- Ubiquinone and other terpenoid-quinone biosynthesis: 2, 2
- Thiamine metabolism: 2, 2
- Coenzymes and prosthetic groups: 2, 2
- Stickland Reaction: 2, 2
- beta-Alanine metabolism: 2, 2
- Alternate Carbon and Nitrogen source, Ectoine Metabolism: 2, 2
- ROS Detoxification: 2, 4
- Glycerolipid Synthesis: 2, 2
- Other Amino Acid Metabolism: 2, 2
- Sulfite metabolism: 2, 4
- Putative Transporters: 2, 2
- Glucan Metabolism: 2, 1
- Tyrosine metabolism: 2, 2
- Transport of unknown mechanism: 2, 1
- Mannitol Metabolism: 2, 1
- Nitrite metabolism: 2, 2
- Biomass and maintenance functions: 2, 2
- Tryptophan metabolism: 2, 5
- Gluconeogenesis: 2, 4
- Phenylalanine metabolism: 2, 1
- Aminosugar metabolism: 2, 4
- Alternate Carbon: 1, 1
- Alanine, aspartate and glutamate metabolism: 1, 2
- Aromatic Compounds Degradation, B Ketoadipate pathway: 1, 2
- Benzoate degradation: 1, 2
- Urea cycle and metabolism of amino groups: 1, 1
- Cofactor and Prosthetic Group Biosynthesis, Thiamine Metabolism: 1, 0
- PHB byosynthesis: 1, 1
- Aminosugars metabolism: 1, 1
- Amino acid metabolism: Valine, Leucine and Isoleucine biosynthesis: 1, 3
- Alternate Carbon, Butanediol Metabolism: 1, 2
- Vitamins & Cofactor Biosynthesis: 1, 0
- IMP Biosynthesis: 1, 2
- Ubiquinone Biosynthesis: 1, 1
- Cofactor and Prosthetic Group Biosynthesis, Pantothenate and CoA Biosynthesis: 1, 1
- Urea cycle/amino group metabolism: 1, 1
- ARG transport: 1, 1
- Other function: 1, 1
- Carbon metabolism: 1, 2
- UTP/CTP de novo Synthesis: 1, 1
- Alternate Carbon, Ascorbate and Aldarate Metabolism: 1, 1
- Pyrimidine catabolism: 1, 2
- Methionine Salvage: 1, 0
- Methane metabolism: 1, 11
- Photosynthesis: 1, 2
- Cholesterol metabolism: 1, 3
- Calvin cycle/Pentose phosphate pathway: 1, 1
- Hydrogen production: 1, 2
- Phenylacetyl-CoA pathway: 1, 1
- Teichoic acid biosynthesis: 1, 1
- Citrate cycle (TCA cycle): 1, 1
- Fatty acid elongation: 1, 8
- Laminarine Metabolism: 1, 1
- Cofactor and Prosthetic Group Biosynthesis, Terpenoid backbone biosynthesis: 1, 1
- Inositol phosphate metabolism: 1, 1
- 1 2 Propanediol Catabolism: 1, 3
- Inositol Metabolism: 1, 2
- Cofactor biosynthesis: Folate biosynthesis: 1, 1
- Other: 1, 0
- NO3 transport: 1, 2
- Porphyrin and chlorophyll metabolism: 1, 1
- Aromatic Compounds Degradation, Phenylacetyl CoA Catabolom: 1, 0
- Pyruvate metabolism/TCA Reactions: 1, 1
- Glyoxylate Biosynthesis: 1, 0
- Aromatic Compounds Degradation, Homogentisate pathway: 1, 0
- Phosphonate and phosphate metabolism: 1, 2
- CoA Biosynthesis: 1, 1
- Amino acid metabolism: Proline and Arginine metabolism: 1, 0
- Translation: 1, 2
- Vitamin B6 metabolism: 1, 2
- Raffinose Metabolism: 1, 0
- siderophore biosynthesis: 1, 1
- superoxide radicals degradation: 1, 1
- FUM transport: 1, 1
- Sulfur Cysteine and methionine metabolism: 1, 1
- UREA CYCLE: 1, 1

Biomass reaction Biomass reaction: 0.000223 10-Formyltetrahydrofolate + 0.513689 L-Alanine + 0.000223 S-Adenosyl-L-methionine + 0.295792 L-Arginine + 0.241055 L-Asparagine + 0.241055 L-Aspartate + 54.1248 ATP + 0.005205 Calcium + 0.005205 Chloride + 0.000576 Coenzyme A + 0.0001 Co2+ + 0.133508 CTP + 0.000709 Copper + 0.09158 L-Cysteine + 0.026166 DATP + 0.027017 DCTP + 0.027017 DGTP + 0.026166 DTTP + 0.000223 Flavin adenine dinucleotide oxidized + 0.006715 Fe2+ + 0.007808 Iron (Fe3+) + 0.26316 L-Glutamine + 0.26316 L-Glutamate + 0.612638 Glycine + 0.215096 GTP + 48.6015 H2O + 0.094738 L-Histidine + 0.290529 L-Isoleucine + 0.195193 Potassium + 0.450531 L-Leucine + 0.343161 L-Lysine + 0.153686 L-Methionine + 0.008675 Magnesium + 0.000223 5,10-Methylenetetrahydrofolate + 0.000691 Manganese + 0.0001 Menaquinol 8 + 0.001831 Nicotinamide adenine dinucleotide + 0.000447 Nicotinamide adenine dinucleotide phosphate + 0.185265 L-Phenylalanine + 0.221055 L-Proline + 0.000223 Pyridoxal 5'-phosphate + 0.000223 Riboflavin C17H20N4O6 + 0.215792 L-Serine + 0.004338 Sulfate + 0.000223 5,6,7,8-Tetrahydrofolate + 0.000223 Thiamine diphosphate + 0.253687 L-Threonine + 0.056843 L-Tryptophan + 0.137896 L-Tyrosine + 0.1 Undecaprenyl-diphospho-N-acetylmuramoyl-(N-acetylglucosamine)-L-ala-D-glu-meso-2,6-diaminopimeloyl-D-ala-D-ala + 0.144104 UTP + 0.423162 L-Valine + 0.000341 Zinc => 53.95 ADP + 53.95 H+ + 53.9457 Phosphate + 0.773903 Diphosphate